One subsystem of SGB_006 (petemeng/metagenomics-best-practices), a genome-scale metabolic model of an organism or community that the file does not name: 42 reactions and 5 genes.

- CoA + 3-Oxoadipyl-CoA -> Acetyl-CoA + Succinyl-CoA in the cytosol. Succinyl-CoA:acetyl-CoA C-acyltransferase (EC 2.3.1.16, 2.3.1.9), encoded by SGB_006__k141_11531_14 or SGB_006__k141_28421_6 or SGB_006__k141_57097_2.
- NAD + (S)-3-Hydroxybutyryl-CoA <-> H+ + NADH + Acetoacetyl-CoA in the cytosol. (S)-3-Hydroxybutanoyl-CoA:NAD+ oxidoreductase (EC 1.1.1.35), encoded by SGB_006__k141_11531_13 or SGB_006__k141_6409_2.
- 3-Hydroxypropanoyl-CoA <-> H2O + Acrylyl-CoA in the cytosol. 3-Hydroxypropionyl-CoA hydro-lyase (EC 4.2.1.17), encoded by SGB_006__k141_11531_13 or SGB_006__k141_6409_2.
- 3-Hydroxyisovaleryl-CoA <-> H2O + H+ + Dimethylacryloyl-CoA in the cytosol. 3-Hydroxyisopentyl-CoA hydro-lyase (EC 4.2.1.17), encoded by SGB_006__k141_11531_13 or SGB_006__k141_6409_2.
- (S)-3-Hydroxydodecanoyl-CoA <-> H2O + (2E)-Dodecenoyl-CoA in the cytosol. (S)-3-Hydroxydodecanoyl-CoA hydro-lyase (EC 4.2.1.17), encoded by SGB_006__k141_11531_13 or SGB_006__k141_6409_2.
- 2-methyl-3-hydroxy-butyryl-CoA <-> H2O + Tiglyl-CoA in the cytosol. (2S,3S)-3-Hydroxy-2-methylbutanoyl-CoA hydro-liase (EC 4.2.1.17), encoded by SGB_006__k141_11531_13 or SGB_006__k141_6409_2.
- H2O + H+ + Tiglyl-CoA <-> 3-Hydroxy-2-methyl-butyryl-CoA in the cytosol. Enoyl-CoA-hydratase-1 (EC 4.2.1.17), encoded by SGB_006__k141_11531_13 or SGB_006__k141_6409_2.
- H2O + Methacrylyl-CoA <-> (S)-3-Hydroxyisobutyryl-CoA in the cytosol. (S)-3-Hydroxyisobutyryl-CoA hydro-lyase (EC 4.2.1.17), encoded by SGB_006__k141_11531_13 or SGB_006__k141_6409_2.
- NAD + (S)-3-Hydroxyhexadecanoyl-CoA <-> H+ + NADH + 3-Oxopalmitoyl-CoA in the cytosol. (S)-3-Hydroxyhexadecanoyl-CoA:NAD+ oxidoreductase (EC 1.1.1.35), encoded by SGB_006__k141_11531_13 or SGB_006__k141_6409_2.
- (S)-3-Hydroxyhexadecanoyl-CoA <-> H2O + (2E)-Hexadecenoyl-CoA in the cytosol. (S)-3-Hydroxyhexadecanoyl-CoA hydro-lyase (EC 4.2.1.17), encoded by SGB_006__k141_11531_13 or SGB_006__k141_6409_2.
- NAD + (S)-3-Hydroxydodecanoyl-CoA <-> H+ + NADH + 3-Oxododecanoyl-CoA in the cytosol. (S)-3-Hydroxydodecanoyl-CoA:NAD+ oxidoreductase (EC 1.1.1.35), encoded by SGB_006__k141_11531_13 or SGB_006__k141_6409_2.
- NAD + (S)-Hydroxydecanoyl-CoA <-> H+ + NADH + 3-Oxodecanoyl-CoA in the cytosol. (S)-Hydroxydecanoyl-CoA:NAD+ oxidoreductase (EC 1.1.1.35), encoded by SGB_006__k141_11531_13 or SGB_006__k141_6409_2.
- (S)-Hydroxydecanoyl-CoA <-> H2O + (2E)-Decenoyl-CoA in the cytosol. (S)-Hydroxydecanoyl-CoA hydro-lyase (EC 4.2.1.17), encoded by SGB_006__k141_11531_13 or SGB_006__k141_6409_2.
- NAD + (S)-Hydroxyoctanoyl-CoA <-> H+ + NADH + 3-Oxooctanoyl-CoA in the cytosol. (S)-Hydroxyoctanoyl-CoA:NAD+ oxidoreductase (EC 1.1.1.35), encoded by SGB_006__k141_11531_13 or SGB_006__k141_6409_2.
- (S)-Hydroxyoctanoyl-CoA <-> H2O + (2E)-Octenoyl-CoA in the cytosol. (S)-Hydroxyoctanoyl-CoA hydro-lyase (EC 4.2.1.17), encoded by SGB_006__k141_11531_13 or SGB_006__k141_6409_2.
- NAD + (S)-Hydroxyhexanoyl-CoA <-> H+ + NADH + 3-Oxohexanoyl-CoA in the cytosol. (S)-Hydroxyhexanoyl-CoA:NAD+ oxidoreductase (EC 1.1.1.35), encoded by SGB_006__k141_11531_13 or SGB_006__k141_6409_2.
- (S)-Hydroxyhexanoyl-CoA <-> H2O + (2E)-Hexenoyl-CoA in the cytosol. (S)-Hydroxyhexanoyl-CoA hydro-lyase (EC 4.2.1.17), encoded by SGB_006__k141_11531_13 or SGB_006__k141_6409_2.
- NAD + 3alpha,7alpha,24-Trihydroxy-5beta-cholestanoyl-CoA <-> H+ + NADH + 3alpha,7alpha-Dihydroxy-5beta-24-oxocholestanoyl-CoA in the cytosol. 3alpha,7alpha,24-trihydroxy-5beta-cholestanoyl-CoA:NAD+ oxidoreductase (EC 1.1.1.35), encoded by SGB_006__k141_11531_13 or SGB_006__k141_6409_2.
- NAD + 3alpha,7alpha,12alpha,24-Tetrahydroxy-5beta-cholestanoyl-CoA <-> H+ + NADH + 3alpha,7alpha,12alpha-Trihydroxy-5beta-24-oxocholestanoyl-CoA in the cytosol. 3alpha,7alpha,12alpha,24-tetrahydroxy-5beta-cholestanoyl-CoA:NAD+ oxidoreductase (EC 1.1.1.35), encoded by SGB_006__k141_11531_13 or SGB_006__k141_6409_2.
- NAD + (24R,25R)-3alpha,7alpha,12alpha,24-Tetrahydroxy-5beta-cholestan-26- oyl-CoA <-> H+ + NADH + 3alpha,7alpha,12alpha-Trihydroxy-5beta-24-oxocholestanoyl-CoA in the cytosol. 3alpha,7alpha,12alpha,24-tetrahydroxy-5beta-cholestanoyl-CoA:NAD+ oxidoreductase (EC 1.1.1.35), encoded by SGB_006__k141_11531_13 or SGB_006__k141_6409_2.
- NAD + (Hydroxymethylphenyl)succinyl-CoA <-> H+ + NADH + Benzoylsuccinyl-CoA in the cytosol. (3S)-3-Hydroxyacyl-CoA:NAD+ oxidoreductase (EC 1.1.1.35), encoded by SGB_006__k141_11531_13 or SGB_006__k141_6409_2.
- H2O + cis-2-Methyl-5-isopropylhexa-2,5-dienoyl-CoA <-> 3-Hydroxy-2,6-dimethyl-5-methylene-heptanoyl-CoA in the cytosol. cis-2-Methyl-5-isopropylhexa-2,5-dienoyl-CoA hydro-lyase (EC 4.2.1.17), encoded by SGB_006__k141_11531_13 or SGB_006__k141_6409_2.
- H2O + trans-2-Methyl-5-isopropylhexa-2,5-dienoyl-CoA <-> 3-Hydroxy-2,6-dimethyl-5-methylene-heptanoyl-CoA in the cytosol. trans-2-Methyl-5-isopropylhexa-2,5-dienoyl-CoA hydro-lyase (EC 4.2.1.17), encoded by SGB_006__k141_11531_13 or SGB_006__k141_6409_2.
- H+ + NADH + 3-Oxoadipyl-CoA -> NAD + (3S)-3-Hydroxyadipyl-CoA in the cytosol. (S)-3-hydroxyacyl-CoA:NAD+ oxidoreductase (EC 1.1.1.35), encoded by SGB_006__k141_11531_13 or SGB_006__k141_6409_2.
- H2O + 5-Carboxy-2-pentenoyl-CoA <-> H+ + (3S)-3-Hydroxyadipyl-CoA in the cytosol. (3S)-3-hydroxyacyl-CoA hydro-lyase (EC 4.2.1.17), encoded by SGB_006__k141_11531_13 or SGB_006__k141_6409_2.
- NAD + (S)-3-Hydroxyacyl-CoA <-> H+ + NADH + 3-Oxoacyl-CoA in the cytosol. (3S)-3-Hydroxyacyl-CoA:NAD+ oxidoreductase (EC 1.1.1.35), encoded by SGB_006__k141_11531_13 or SGB_006__k141_6409_2.
- (S)-3-Hydroxyacyl-CoA <-> H2O + trans-2-Enoyl-CoA in the cytosol. (3S)-3-Hydroxyacyl-CoA hydro-lyase (EC 4.2.1.17), encoded by SGB_006__k141_11531_13 or SGB_006__k141_6409_2.
- (R)-3-Hydroxyacyl-CoA <-> H2O + cis-2,3-Dehydroacyl-CoA in the cytosol. (3R)-3-Hydroxyacyl-CoA hydro-lyase (EC 4.2.1.17), encoded by SGB_006__k141_11531_13 or SGB_006__k141_6409_2.
- H+ + NADH + 3-Oxotetradecanoyl-CoA -> NAD + (S)-3-Hydroxytetradecanoyl-CoA in the cytosol. (S)-3-Hydroxytetradecanoyl-CoA:NAD+ oxidoreductase (EC 1.1.1.35), encoded by SGB_006__k141_11531_13 or SGB_006__k141_6409_2.
- (S)-3-Hydroxytetradecanoyl-CoA <-> H2O + (2E)-Tetradecenoyl-CoA in the cytosol. (S)-3-Hydroxytetradecanoyl-CoA hydro-lyase (EC 4.2.1.17), encoded by SGB_006__k141_11531_13 or SGB_006__k141_6409_2.
- 3-Hydroxy-OPC8-CoA <-> H2O + trans-2-Enoyl-OPC8-CoA in the cytosol. rxn07679 (EC 4.2.1.17), encoded by SGB_006__k141_11531_13 or SGB_006__k141_6409_2.
- NAD + 3-Hydroxy-OPC8-CoA <-> H+ + NADH + 3-Oxo-OPC8-CoA in the cytosol. rxn07680 (EC 1.1.1.35), encoded by SGB_006__k141_11531_13 or SGB_006__k141_6409_2.
- 3-Hydroxy-OPC6-CoA <-> H2O + trans-2-Enoyl-OPC6-CoA in the cytosol. rxn07683 (EC 4.2.1.17), encoded by SGB_006__k141_11531_13 or SGB_006__k141_6409_2.
- NAD + 3-Hydroxy-OPC6-CoA <-> H+ + NADH + 3-Oxo-OPC6-CoA in the cytosol. rxn07684 (EC 1.1.1.35), encoded by SGB_006__k141_11531_13 or SGB_006__k141_6409_2.
- 3-Hydroxy-OPC4-CoA <-> H2O + trans-2-Enoyl-OPC4-CoA in the cytosol. rxn07687 (EC 4.2.1.17), encoded by SGB_006__k141_11531_13 or SGB_006__k141_6409_2.
- NAD + 3-Hydroxy-OPC4-CoA <-> H+ + NADH + 3-Oxo-OPC4-CoA in the cytosol. rxn07688 (EC 1.1.1.35), encoded by SGB_006__k141_11531_13 or SGB_006__k141_6409_2.
- H2O + (2E)-5-Methylhexa-2,4-dienoyl-CoA <-> 3-Hydroxy-5-methylhex-4-enoyl-CoA in the cytosol. 3-hydroxy-5-methylhex-4-enoyl-CoA hydro-lyase (EC 4.2.1.17), encoded by SGB_006__k141_11531_13 or SGB_006__k141_6409_2.
- NAD + 3-Hydroxy-5-methylhex-4-enoyl-CoA <-> H+ + NADH + 5-Methyl-3-oxo-4-hexenoyl-CoA in the cytosol. 3-hydroxy-5-methylhex-4-enoyl-CoA:NAD+ oxidoreductase (EC 1.1.1.35), encoded by SGB_006__k141_11531_13 or SGB_006__k141_6409_2.
- (S)-3-Hydroxyoctadecanoyl-CoA <-> H2O + (2E)-Octadecenoyl-CoA in the cytosol. 3-hydroxyacyl-CoA dehydratase (3-hydroxyoctadecanoyl-CoA) (EC 4.2.1.17), encoded by SGB_006__k141_11531_13 or SGB_006__k141_6409_2.
- NAD + (S)-3-Hydroxyoctadecanoyl-CoA -> H+ + NADH + 3-Oxostearoyl-CoA in the cytosol. 3-hydroxyacyl-CoA dehydrogenase (3-oxooctadecanoyl-CoA) (EC 1.1.1.35), encoded by SGB_006__k141_11531_13 or SGB_006__k141_6409_2.
- H2O + H+ + Methacrylyl-CoA <-> 3-Hydroxyisobutyryl-CoA in the cytosol. Enoyl-CoA hydratase (EC 4.2.1.17), encoded by SGB_006__k141_11531_13 or SGB_006__k141_6409_2.
- NAD + (2R)-3-hydroxy-2-methylpropanoate <-> H+ + NADH + (2S)-2-methyl-3-oxopropanoate in the cytosol. 3-Hydroxy-2-methylpropanoate:NAD+ oxidoreductase (EC 1.1.1.35), encoded by SGB_006__k141_11531_13 or SGB_006__k141_6409_2.

Genes: SGB_006__k141_11531_14, SGB_006__k141_28421_6, SGB_006__k141_57097_2, SGB_006__k141_11531_13, SGB_006__k141_6409_2

Subsystem: benzoyl-CoA degradation I (aerobic)